Clostridium difficile 630 (csbl/Jenior_CdifficileGENRE_2021): Alanine, aspartate and glutamate metabolism
Organism: Clostridioides difficile 630
6 reactions and 16 genes.
The model file names no subsystems; reactions are grouped by the subsystem or pathway that their identifiers have in BiGG, VMH, KEGG or MetaCyc, so a group may be only a fragment of its pathway.

1. L-Alanine:glyoxylate aminotransferase, EC 2.6.1.44
   L-Alanine + Glyoxalate <-> Pyruvate + Glycine  (cytosol)
   Genes: 272563.8.peg.1045

2. aspartate racemase, EC 5.1.1.13
   L-Aspartate <-> D-Aspartate  (cytosol)
   Genes: 272563.8.peg.2370 or 272563.8.peg.2133

3. L-glutamine:D-fructose-6-phosphate isomerase (deaminating), EC 2.6.1.16
   L-Glutamine + D-fructose-6-phosphate <-> L-Glutamate + D-Glucosamine phosphate  (cytosol)
   Genes: 272563.8.peg.1406

4. L-Glutamate:NAD+ oxidoreductase (deaminating), EC 1.4.1.2, 1.4.1.3, 1.4.1.4
   H2O + NAD + L-Glutamate -> NADH + NH3 + 2-Oxoglutarate + H+  (cytosol)
   Genes: 272563.8.peg.198

5. L-Aspartate:2-oxoglutarate aminotransferase, EC 2.6.1.1
   2-Oxoglutarate + L-Aspartate <-> L-Glutamate + Oxaloacetate  (cytosol)
   Genes: 272563.8.peg.1124 or 272563.8.peg.122 or 272563.8.peg.1479 or 272563.8.peg.2369 or 272563.8.peg.2400 or 272563.8.peg.2499 or 272563.8.peg.2606 or 272563.8.peg.2955 or 272563.8.peg.3510 or 272563.8.peg.3606

6. L-Glutamate:NADP+ oxidoreductase (transaminating), EC 1.4.1.13
   NADP + 2 L-Glutamate <-> NADPH + 2-Oxoglutarate + L-Glutamine + H+  (cytosol)
   Genes: 272563.8.peg.866